2-Oxocarboxylic acid metabolism - Rhodopseudomonas palustris HaA2
KEGG pathway rpb01210
Organism: Rhodopseudomonas palustris HaA2 (Prokaryotes > Bacteria > Alphaproteobacteria > Rhodopseudomonas)
The steps and any description are KEGG's general ones. This genome's genes are matched to them by orthology.
Class: Pathway map

[Valine/isoleucine biosynthesis, pyruvate => valine / 2-oxobutanoate => isoleucine (module M00019, complete in this genome)]
Step 1: Pyruvate => (S)-2-Acetolactate. (S)-2-Acetolactate + CO2 <=> 2 Pyruvate (R00226, EC 2.2.1.6). Catalysed by acetolactate synthase I/II/III large subunit: RPB_0998, RPB_1703, RPB_3134, RPB_3345, RPB_3802, RPB_3930; acetolactate synthase I/III small subunit: RPB_3344.
Step 2: (S)-2-Acetolactate <=> 3-Hydroxy-3-methyl-2-oxobutanoic acid (R05071, EC 1.1.1.86). Catalysed by ketol-acid reductoisomerase: RPB_3341.
Step 3: 3-Hydroxy-3-methyl-2-oxobutanoic acid => (R)-2,3-Dihydroxy-3-methylbutanoate. (R)-2,3-Dihydroxy-3-methylbutanoate + NADP+ <=> 3-Hydroxy-3-methyl-2-oxobutanoic acid + NADPH + H+ (R04440, EC 1.1.1.86). Catalysed by ketol-acid reductoisomerase: RPB_3341.
* Alternative to steps 2-3: (S)-2-Acetolactate => (R)-2,3-Dihydroxy-3-methylbutanoate. (R)-2,3-Dihydroxy-3-methylbutanoate + NADP+ <=> (S)-2-Acetolactate + NADPH + H+ (R04439, EC 1.1.1.86). Catalysed by ketol-acid reductoisomerase: RPB_3341.
Step 4: (R)-2,3-Dihydroxy-3-methylbutanoate => 3-Methyl-2-oxobutanoic acid. (R)-2,3-Dihydroxy-3-methylbutanoate <=> 3-Methyl-2-oxobutanoic acid + H2O (R04441, EC 4.2.1.9). Catalysed by dihydroxy-acid dehydratase: RPB_4066.
Step 5: 3-Methyl-2-oxobutanoic acid <=> L-Valine. L-Valine + 2-Oxoglutarate <=> 3-Methyl-2-oxobutanoic acid + L-Glutamate (R01214, EC 2.6.1.42). Catalysed by branched-chain amino acid aminotransferase: RPB_0999, RPB_4175.
Step 6: New starting compound: 2-Oxobutanoate => (S)-2-Aceto-2-hydroxybutanoate. Pyruvate + 2-Oxobutanoate <=> (S)-2-Aceto-2-hydroxybutanoate + CO2 (R08648, EC 2.2.1.6). Catalysed by acetolactate synthase I/II/III large subunit: RPB_0998, RPB_1703, RPB_3134, RPB_3345, RPB_3802, RPB_3930; acetolactate synthase I/III small subunit: RPB_3344.
Step 7: (S)-2-Aceto-2-hydroxybutanoate <=> (R)-3-Hydroxy-3-methyl-2-oxopentanoate (R05069, EC 1.1.1.86). Catalysed by ketol-acid reductoisomerase: RPB_3341.
Step 8: (R)-3-Hydroxy-3-methyl-2-oxopentanoate => (R)-2,3-Dihydroxy-3-methylpentanoate. (R)-2,3-Dihydroxy-3-methylpentanoate + NADP+ <=> (R)-3-Hydroxy-3-methyl-2-oxopentanoate + NADPH + H+ (R05068, EC 1.1.1.86). Catalysed by ketol-acid reductoisomerase: RPB_3341.
Step 9: (R)-2,3-Dihydroxy-3-methylpentanoate => (S)-3-Methyl-2-oxopentanoic acid. (R)-2,3-Dihydroxy-3-methylpentanoate <=> (S)-3-Methyl-2-oxopentanoic acid + H2O (R05070, EC 4.2.1.9). Catalysed by dihydroxy-acid dehydratase: RPB_4066.
Step 10: (S)-3-Methyl-2-oxopentanoic acid <=> L-Isoleucine. L-Isoleucine + 2-Oxoglutarate <=> (S)-3-Methyl-2-oxopentanoic acid + L-Glutamate (R02199, EC 2.6.1.42). Catalysed by branched-chain amino acid aminotransferase: RPB_0999, RPB_4175.

[Citrate cycle, first carbon oxidation, oxaloacetate => 2-oxoglutarate (module M00010, complete in this genome)]
Step 1: Oxaloacetate + Acetyl-CoA => Citrate. Citrate + CoA <=> Acetyl-CoA + H2O + Oxaloacetate (R00351, EC 2.3.3.1). Catalysed by citrate synthase: RPB_2813.
Step 2: Citrate => Isocitrate. Citrate <=> cis-Aconitate + H2O (R01325, EC 4.2.1.3). Catalysed by aconitate hydratase A / 2-methylisocitrate dehydratase: RPB_0291. Then: Isocitrate <=> cis-Aconitate + H2O (R01900, EC 4.2.1.3). Catalysed by aconitate hydratase A / 2-methylisocitrate dehydratase: RPB_0291. Alternatively: Citrate <=> Isocitrate (R01324, EC 4.2.1.3). Catalysed by aconitate hydratase A / 2-methylisocitrate dehydratase: RPB_0291.
Step 3: Isocitrate => 2-Oxoglutarate. Isocitrate + NADP+ <=> Oxalosuccinate + NADPH + H+ (R01899, EC 1.1.1.42). Catalysed by isocitrate dehydrogenase: RPB_3732. Then: Oxalosuccinate <=> 2-Oxoglutarate + CO2 (R00268, EC 1.1.1.42). Catalysed by isocitrate dehydrogenase: RPB_3732. Alternatively: Isocitrate + NADP+ <=> 2-Oxoglutarate + CO2 + NADPH + H+ (R00267, EC 1.1.1.42). Catalysed by isocitrate dehydrogenase: RPB_3732.

[Ornithine biosynthesis, glutamate => ornithine (module M00028, complete in this genome)]
Step 1: L-Glutamate => N-Acetyl-L-glutamate. Acetyl-CoA + L-Glutamate <=> CoA + N-Acetyl-L-glutamate (R00259, EC 2.3.1.1). Catalysed by glutamate N-acetyltransferase / amino-acid N-acetyltransferase: RPB_0030; N-acetylglutamate synthase: RPB_3736.
Step 2: N-Acetyl-L-glutamate => N-Acetyl-L-glutamate 5-phosphate. ATP + N-Acetyl-L-glutamate <=> ADP + N-Acetyl-L-glutamate 5-phosphate (R02649, EC 2.7.2.8). Catalysed by acetylglutamate kinase: RPB_0680.
Step 3: N-Acetyl-L-glutamate 5-phosphate => N-Acetyl-L-glutamate 5-semialdehyde. N-Acetyl-L-glutamate 5-semialdehyde + Orthophosphate + NADP+ <=> N-Acetyl-L-glutamate 5-phosphate + NADPH + H+ (R03443, EC 1.2.1.38). Catalysed by N-acetyl-gamma-glutamyl-phosphate reductase: RPB_2972.
Step 4: N-Acetyl-L-glutamate 5-semialdehyde => N-Acetylornithine. N-Acetylornithine + 2-Oxoglutarate <=> N-Acetyl-L-glutamate 5-semialdehyde + L-Glutamate (R02283, EC 2.6.1.11). Catalysed by acetylornithine/N-succinyldiaminopimelate aminotransferase: RPB_0783.
Step 5: N-Acetylornithine => L-Ornithine. N-Acetylornithine + H2O <=> Acetate + L-Ornithine (R00669, EC 3.5.1.16). Catalysed by acetylornithine deacetylase: RPB_2506, RPB_3135. Alternatively: N-Acetylornithine + L-Glutamate <=> L-Ornithine + N-Acetyl-L-glutamate (R02282, EC 2.3.1.35). Catalysed by glutamate N-acetyltransferase / amino-acid N-acetyltransferase: RPB_0030.

[Leucine biosynthesis, 2-oxoisovalerate => 2-oxoisocaproate (module M00432, complete in this genome)]
Step 1: 3-Methyl-2-oxobutanoic acid + Acetyl-CoA => alpha-Isopropylmalate. alpha-Isopropylmalate + CoA <=> Acetyl-CoA + 3-Methyl-2-oxobutanoic acid + H2O (R01213, EC 2.3.3.13). Catalysed by 2-isopropylmalate synthase: RPB_3330, RPB_3371.
Step 2: alpha-Isopropylmalate => (2R,3S)-3-Isopropylmalate. alpha-Isopropylmalate <=> 2-Isopropylmaleate + H2O (R03968, EC 4.2.1.33). Catalysed by 3-isopropylmalate/(R)-2-methylmalate dehydratase large subunit: RPB_0348; 3-isopropylmalate/(R)-2-methylmalate dehydratase small subunit: RPB_0342. Then: (2R,3S)-3-Isopropylmalate <=> 2-Isopropylmaleate + H2O (R04001, EC 4.2.1.33). Catalysed by 3-isopropylmalate/(R)-2-methylmalate dehydratase large subunit: RPB_0348; 3-isopropylmalate/(R)-2-methylmalate dehydratase small subunit: RPB_0342.
Step 3: (2R,3S)-3-Isopropylmalate => 4-Methyl-2-oxopentanoate. (2R,3S)-3-Isopropylmalate + NAD+ <=> (2S)-2-Isopropyl-3-oxosuccinate + NADH + H+ (R04426, EC 1.1.1.85). Catalysed by 3-isopropylmalate dehydrogenase: RPB_0335. Then: 4-Methyl-2-oxopentanoate + CO2 <=> (2S)-2-Isopropyl-3-oxosuccinate (R01652). Non-enzymatic.

[Pyruvate oxidation, pyruvate => acetyl-CoA (module M00307, complete in this genome)]
Step 1: Pyruvate + Thiamin diphosphate => 2-(alpha-Hydroxyethyl)thiamine diphosphate. Pyruvate + Thiamin diphosphate <=> 2-(alpha-Hydroxyethyl)thiamine diphosphate + CO2 (R00014, EC 1.2.4.1, 2.2.1.6). Catalysed by pyruvate dehydrogenase E1 component subunit alpha: RPB_2771; pyruvate dehydrogenase E1 component subunit beta: RPB_2770; pyruvate dehydrogenase E1 component: RPB_3251; acetolactate synthase I/II/III large subunit: RPB_0998, RPB_1703, RPB_3134, RPB_3345, RPB_3802, RPB_3930; acetolactate synthase I/III small subunit: RPB_3344.
Step 2: 2-(alpha-Hydroxyethyl)thiamine diphosphate + Enzyme N6-(lipoyl)lysine <=> [Dihydrolipoyllysine-residue acetyltransferase] S-acetyldihydrolipoyllysine + Thiamin diphosphate (R03270, EC 1.2.4.1). Catalysed by pyruvate dehydrogenase E1 component subunit alpha: RPB_2771; pyruvate dehydrogenase E1 component subunit beta: RPB_2770; pyruvate dehydrogenase E1 component: RPB_3251.
Step 3: [Dihydrolipoyllysine-residue acetyltransferase] S-acetyldihydrolipoyllysine => Acetyl-CoA + Enzyme N6-(dihydrolipoyl)lysine. Acetyl-CoA + Enzyme N6-(dihydrolipoyl)lysine <=> CoA + [Dihydrolipoyllysine-residue acetyltransferase] S-acetyldihydrolipoyllysine (R02569, EC 2.3.1.12). Catalysed by pyruvate dehydrogenase E2 component (dihydrolipoyllysine-residue acetyltransferase): RPB_2768.
* Alternative to steps 1-3: Pyruvate => Acetyl-CoA. Pyruvate + CoA + NAD+ <=> Acetyl-CoA + CO2 + NADH + H+ (R00209, EC 1.2.1.104). Catalysed by pyruvate dehydrogenase E1 component subunit alpha: RPB_2771; pyruvate dehydrogenase E1 component subunit beta: RPB_2770; pyruvate dehydrogenase E1 component: RPB_3251; dihydrolipoyl dehydrogenase: RPB_0274, RPB_2766; pyruvate dehydrogenase E2 component (dihydrolipoyllysine-residue acetyltransferase): RPB_2768. Alternatively: 2 Reduced ferredoxin + Acetyl-CoA + CO2 + 2 H+ <=> 2 Oxidized ferredoxin + Pyruvate + CoA (R01196, EC 1.2.7.1, 1.2.7.11). Catalysed by 2-oxoglutarate/2-oxoacid ferredoxin oxidoreductase subunit alpha: RPB_1234; 2-oxoglutarate/2-oxoacid ferredoxin oxidoreductase subunit beta: RPB_1235; pyruvate-ferredoxin/flavodoxin oxidoreductase: RPB_0851. Alternatively: Pyruvate + CoA + Oxidized flavodoxin <=> Acetyl-CoA + CO2 + Reduced flavodoxin (R10866, EC 1.2.8.1). Catalysed by pyruvate-ferredoxin/flavodoxin oxidoreductase: RPB_0851.
Step 4: Enzyme N6-(dihydrolipoyl)lysine => Enzyme N6-(lipoyl)lysine. Enzyme N6-(dihydrolipoyl)lysine + NAD+ <=> Enzyme N6-(lipoyl)lysine + NADH + H+ (R07618, EC 1.8.1.4). Catalysed by dihydrolipoyl dehydrogenase: RPB_0274, RPB_2766.

[Isoleucine biosynthesis, pyruvate => 2-oxobutanoate (module M00535, partly present)]
Step 1: Pyruvate => (R)-2-Methylmalate. Reaction R07399. No gene is listed for this step.
Step 2: (R)-2-Methylmalate => 2-Methylmaleate. (R)-2-Methylmalate <=> 2-Methylmaleate + H2O (R03896, EC 4.2.1.35). Catalysed by 3-isopropylmalate/(R)-2-methylmalate dehydratase large subunit: RPB_0348; 3-isopropylmalate/(R)-2-methylmalate dehydratase small subunit: RPB_0342.
Step 3: 2-Methylmaleate => D-erythro-3-Methylmalate. 2-Methylmaleate + H2O <=> D-erythro-3-Methylmalate (R03898, EC 4.2.1.35). Catalysed by 3-isopropylmalate/(R)-2-methylmalate dehydratase large subunit: RPB_0348; 3-isopropylmalate/(R)-2-methylmalate dehydratase small subunit: RPB_0342.
Step 4: D-erythro-3-Methylmalate => 2-Oxobutanoate. 2-Oxobutanoate + CO2 + NADH + H+ <=> D-erythro-3-Methylmalate + NAD+ (R00994, EC 1.1.1.85). Catalysed by 3-isopropylmalate dehydrogenase: RPB_0335.

[Further reactions]
* L-Aspartate => 4-Phospho-L-aspartate. ATP + L-Aspartate <=> ADP + 4-Phospho-L-aspartate (R00480, EC 2.7.2.4). Catalysed by aspartate kinase: RPB_0077.
* 4-Phospho-L-aspartate => L-Aspartate 4-semialdehyde. L-Aspartate 4-semialdehyde + Orthophosphate + NADP+ <=> 4-Phospho-L-aspartate + NADPH + H+ (R02291, EC 1.2.1.11). Catalysed by aspartate-semialdehyde dehydrogenase: RPB_0338.
* Links 2-Oxoglutarate + L-Phenylalanine and L-Glutamate + Phenylpyruvate. L-Phenylalanine + 2-Oxoglutarate <=> Phenylpyruvate + L-Glutamate (R00694, EC 2.6.1.1). Catalysed by aspartate aminotransferase: RPB_1297.
* Links 2-Oxoglutarate + L-Tyrosine and L-Glutamate + 3-(4-Hydroxyphenyl)pyruvate. L-Tyrosine + 2-Oxoglutarate <=> 3-(4-Hydroxyphenyl)pyruvate + L-Glutamate (R00734, EC 2.6.1.1). Catalysed by aspartate aminotransferase: RPB_1297.
* 2-Oxoglutarate => Succinyl-CoA. 2 Reduced ferredoxin + Succinyl-CoA + CO2 + 2 H+ <=> 2 Oxidized ferredoxin + 2-Oxoglutarate + CoA (R01197, EC 1.2.7.11, 1.2.7.3). Catalysed by 2-oxoglutarate/2-oxoacid ferredoxin oxidoreductase subunit alpha: RPB_1234; 2-oxoglutarate/2-oxoacid ferredoxin oxidoreductase subunit beta: RPB_1235; 2-oxoglutarate ferredoxin oxidoreductase subunit gamma: RPB_1236.
* 2-Oxoglutarate => Succinyl-CoA. 2-Oxoglutarate + CoA + NAD+ <=> Succinyl-CoA + CO2 + NADH + H+ (R08549, EC 1.2.1.105). Catalysed by 2-oxoglutarate dehydrogenase E1 component: RPB_0278; dihydrolipoyl dehydrogenase: RPB_0274, RPB_2766; 2-oxoglutarate dehydrogenase E2 component (dihydrolipoamide succinyltransferase): RPB_0277.
* 2-Oxoadipate => Glutaryl-CoA. 2-Oxoadipate + CoA + NAD+ <=> Glutaryl-CoA + CO2 + NADH + H+ (R01933, EC 1.2.1.-). Catalysed by dihydrolipoyl dehydrogenase: RPB_0274, RPB_2766; 2-oxoglutarate dehydrogenase E2 component (dihydrolipoamide succinyltransferase): RPB_0277.
* 3-Methyl-2-oxobutanoic acid => 2-Methylpropanoyl-CoA. 3-Methyl-2-oxobutanoic acid + CoA + NAD+ <=> 2-Methylpropanoyl-CoA + CO2 + NADH + H+ (R01210, EC 1.2.1.25). Catalysed by dihydrolipoyl dehydrogenase: RPB_0274, RPB_2766.
* 2-Oxobutanoate <=> (S)-2-Aminobutanoate. (S)-2-Aminobutanoate + 2-Oxoglutarate <=> 2-Oxobutanoate + L-Glutamate (R10991, EC 2.6.1.42). Catalysed by branched-chain amino acid aminotransferase: RPB_0999, RPB_4175.
* (S)-3-Methyl-2-oxopentanoic acid => (S)-2-Methylbutanoyl-CoA. (S)-3-Methyl-2-oxopentanoic acid + CoA + NAD+ <=> (S)-2-Methylbutanoyl-CoA + CO2 + NADH + H+ (R03171, EC 1.2.1.25). Catalysed by dihydrolipoyl dehydrogenase: RPB_0274, RPB_2766.
* Oxaloacetate <=> L-Aspartate. L-Aspartate + 2-Oxoglutarate <=> Oxaloacetate + L-Glutamate (R00355, EC 2.6.1.1). Catalysed by aspartate aminotransferase: RPB_1297.
* alpha-Isopropylmalate => (2R,3S)-3-Isopropylmalate. (2R,3S)-3-Isopropylmalate <=> alpha-Isopropylmalate (R10170, EC 4.2.1.33). Catalysed by 3-isopropylmalate/(R)-2-methylmalate dehydratase large subunit: RPB_0348; 3-isopropylmalate/(R)-2-methylmalate dehydratase small subunit: RPB_0342.
* (2R,3S)-3-Isopropylmalate => 4-Methyl-2-oxopentanoate. (2R,3S)-3-Isopropylmalate + NAD+ <=> 4-Methyl-2-oxopentanoate + CO2 + NADH + H+ (R10052, EC 1.1.1.85). Catalysed by 3-isopropylmalate dehydrogenase: RPB_0335.
* 4-Methyl-2-oxopentanoate <=> L-Leucine. L-Leucine + 2-Oxoglutarate <=> 4-Methyl-2-oxopentanoate + L-Glutamate (R01090, EC 2.6.1.42). Catalysed by branched-chain amino acid aminotransferase: RPB_0999, RPB_4175.
* 4-Methyl-2-oxopentanoate => 3-Methylbutanoyl-CoA. 4-Methyl-2-oxopentanoate + CoA + NAD+ <=> 3-Methylbutanoyl-CoA + CO2 + NADH + H+ (R01651, EC 1.2.1.25). Catalysed by dihydrolipoyl dehydrogenase: RPB_0274, RPB_2766.
* L-Alanine <=> Pyruvate. L-Alanine + Glyoxylate <=> Pyruvate + Glycine (R00369, EC 2.6.1.44). Catalysed by alanine-glyoxylate transaminase / serine-glyoxylate transaminase / serine-pyruvate transaminase: RPB_4629.
* 2-(2'-Methylthio)ethylmalic acid <=> 3-(2'-Methylthio)ethylmalic acid (R08620, EC 4.2.1.170). Catalysed by 3-isopropylmalate/(R)-2-methylmalate dehydratase large subunit: RPB_0348.
* Links 2-Oxo-5-methylthiopentanoic acid and Homomethionine. 2-Oxo-5-methylthiopentanoic acid + L-Amino acid <=> Homomethionine + 2-Oxo acid (R08622, EC 2.6.1.-). Catalysed by branched-chain amino acid aminotransferase: RPB_0999, RPB_4175.
* 2-(3'-Methylthio)propylmalic acid <=> 3-(3'-Methylthio)propylmalic acid (R08624, EC 4.2.1.170). Catalysed by 3-isopropylmalate/(R)-2-methylmalate dehydratase large subunit: RPB_0348.
* Links 2-Oxo-6-methylthiohexanoic acid and Dihomomethionine. 2-Oxo-6-methylthiohexanoic acid + L-Amino acid <=> Dihomomethionine + 2-Oxo acid (R08626, EC 2.6.1.-). Catalysed by branched-chain amino acid aminotransferase: RPB_0999, RPB_4175.
* 2-(4'-Methylthio)butylmalic acid <=> 3-(4'-Methylthio)butylmalic acid (R08628, EC 4.2.1.170). Catalysed by 3-isopropylmalate/(R)-2-methylmalate dehydratase large subunit: RPB_0348.
* 2-(5'-Methylthio)pentylmalic acid <=> 3-(5'-Methylthio)pentylmalic acid (R08634, EC 4.2.1.170). Catalysed by 3-isopropylmalate/(R)-2-methylmalate dehydratase large subunit: RPB_0348.
* 2-(6'-Methylthio)hexylmalic acid <=> 3-(6'-Methylthio)hexylmalic acid (R08641, EC 4.2.1.170). Catalysed by 3-isopropylmalate/(R)-2-methylmalate dehydratase large subunit: RPB_0348.
* 2-(7'-Methylthio)heptylmalic acid <=> 3-(7'-Methylthio)heptylmalic acid (R08645, EC 4.2.1.170). Catalysed by 3-isopropylmalate/(R)-2-methylmalate dehydratase large subunit: RPB_0348.

[Modules complete in this genome]
* Valine/isoleucine biosynthesis, pyruvate => valine / 2-oxobutanoate => isoleucine (M00019)
* Ornithine biosynthesis, glutamate => ornithine (M00028)
* Citrate cycle, first carbon oxidation, oxaloacetate => 2-oxoglutarate (M00010)
* Citrate cycle, second carbon oxidation, 2-oxoglutarate => oxaloacetate (M00011)
* Leucine biosynthesis, 2-oxoisovalerate => 2-oxoisocaproate (M00432)
* Pyruvate oxidation, pyruvate => acetyl-CoA (M00307)
